One subsystem of Path2Models BMID000000142115, a genome-scale metabolic model of Pseudomonas stutzeri CCUG 29243: 1 reaction and 1 gene.
The model assigns no subsystems; reactions are grouped by the KEGG pathway of their KEGG reaction, so a group may be only a fragment of its pathway. Arrows are two-way because the pipeline did not curate directions.

1. sedoheptulose-7-phosphate:D-glyceraldehyde-3-phosphate glycolaldehydetransferase, EC 2.2.1.-, 2.2.1.1
   sedoheptulose 7-phosphate(2-) + 1-deoxy-1-imino-D-erythrose 4-phosphate <-> 3-amino-3-deoxy-D-fructose 6-phosphate + D-ribose 5-phosphate  (intracellular)
   Genes: A458_01695
   KEGG R06590

Subsystem: Biosynthesis of ansamycins